One subsystem of AGORA2 Salmonella enterica subsp enterica serovar Enteritidis str CDC 2010K 1565, a genome-scale metabolic model of Salmonella enterica subsp enterica serovar Enteritidis str CDC 2010K 1565, version 2.01: 9 reactions and 8 genes.

- Fe2+ + Protoporphyrin -> 2 H+ + Protoheme in the cytosol. Ferrochelatase, Cytosol, encoded by SEEE1565_RS44650.
- Farnesyl diphosphate + H2O + Protoheme -> Heme O + Diphosphate in the cytosol. Heme O synthase (EC 2.5.1.-), encoded by SEEE1565_RS44410.
- L-Glutamate 1-semialdehyde <-> 5-Amino-4-oxopentanoate in the cytosol. glutamate-1-semialdehyde aminotransferase (EC 5.4.3.8), encoded by SEEE1565_RS24620.
- 2 5-Amino-4-oxopentanoate -> 2 H2O + H+ + Porphobilinogen in the cytosol. Porphobilinogen Synthase (EC 4.2.1.24), encoded by SEEE1565_RS44070.
- H2O + 4 Porphobilinogen -> Hydroxymethylbilane + 4 Ammonium in the cytosol. Hydroxymethylbilane Synthase (EC 2.5.1.61, 4.3.1.8), encoded by SEEE1565_RS45765.
- Hydroxymethylbilane -> H2O + Uroporphyrinogen III in the cytosol. Uroporphyrinogen-Iii Synthase (EC 4.2.1.75), encoded by SEEE1565_RS45770.
- 4 H+ + Uroporphyrinogen III -> 4 CO2 + Coproporphyrinogen III in the cytosol. Uroporphyrinogen Decarboxylase (Uroporphyrinogen Iii) (EC 4.1.1.37), encoded by SEEE1565_RS39065.
- Coproporphyrinogen III + 2 H+ + O2 -> 2 CO2 + 2 H2O + Protoporphyrinogen IX in the cytosol. Coproporphyrinogen Oxidase (O2 Required) (EC 1.3.3.3), encoded by SEEE1565_RS29390.
- UroporphyrinogenI + 4 H+ -> 4 CO2 + Coproporphyrinogen I in the cytosol. uroporphyrinogen decarboxylase (uroporphyrinogen I) (EC 4.1.1.37), encoded by SEEE1565_RS39065.

Genes: SEEE1565_RS29390, SEEE1565_RS44650, SEEE1565_RS24620, SEEE1565_RS44410, SEEE1565_RS45765, SEEE1565_RS44070, SEEE1565_RS45770, SEEE1565_RS39065

Subsystem: Heme synthesis